matlab_r5 (LabFisUFV/lista-GEM): Taurine and hypotaurine metabolism
Organism: Yarrowia lipolytica CLIB122
3 reactions and 3 genes.

1. g-glutamyltransferase, EC 2.3.2.2, 3.4.19.13
   glutathione + L-alanine → L-cysteinylglycine + L-gamma-glutamyl-L-alanine  (cytoplasm)
   Genes: YALI0C11363g
   Note: Reaction included due to orthology with S. cerevisiae gene, added by getModelFromHomology

2. glutamate decarboxylase, EC 4.1.1.15
   H+ + L-glutamate → CO2 + gamma-aminobutyrate  (cytoplasm)
   Genes: YALI0F08415g
   Note: Reaction included due to orthology and bidirectional BLAST with S. cerevisiae gene, added by getModelFromHomology

3. glutamate dehydrogenase (NAD), EC 1.4.1.2
   H2O + L-glutamate + NAD → 2-oxoglutarate + ammonium + H+ + NADH  (cytoplasm)
   Genes: YALI0E09603g
   Note: Reaction included due to orthology and bidirectional BLAST with S. cerevisiae gene, added by getModelFromHomology

Genes: YALI0C11363g, YALI0F08415g, YALI0E09603g